One subsystem of Lactobacillus aviarius strain UMNLAv3 (Tjmoutinho/Lactobacillus), a genome-scale metabolic model of Ligilactobacillus aviarius: 8 reactions and 3 genes.
The model file names no subsystems; reactions are grouped by the subsystem or pathway that their identifiers have in BiGG, VMH, KEGG or MetaCyc, so a group may be only a fragment of its pathway.

reaction | equation | compartment | EC | gene rule | PMID
5,6,7,8-tetrahydrobiopterin:NAD+ oxidoreductase | NADH + H+ + Dihydrobiopterin <-> NAD + Tetrahydrobiopterin | cytosol | 1.5.1.34, 1.6.99.7 | 1606__SBML_DOT6SBML_DOT__peg_._833 | -
5,6,7,8-tetrahydrobiopterin:NADP+ oxidoreductase | NADPH + H+ + Dihydrobiopterin <-> NADP + Tetrahydrobiopterin | cytosol | 1.5.1.34 | 1606__SBML_DOT6SBML_DOT__peg_._833 | -
GTP 8,9-hydrolase | H2O + GTP -> Formamidopyrimidine nucleoside triphosphate | cytosol | 3.5.4.16 | 1606__SBML_DOT6SBML_DOT__peg_._1007 | -
formamidopyrimidine nucleoside triphosphate amidohydrolase | H2O + Formamidopyrimidine nucleoside triphosphate <-> Formate + H+ + 2,5-Diaminopyrimidine nucleoside triphosphate | cytosol | 3.5.4.16 | 1606__SBML_DOT6SBML_DOT__peg_._1007 | -
2,5-Diaminopyrimidine nucleoside triphosphate mutase | 2,5-Diaminopyrimidine nucleoside triphosphate <-> 2,5-Diamino-6-(5'-triphosphoryl-3',4'-trihydroxy-2'-oxopentyl)- amino-4-oxopyrimidine | cytosol | 3.5.4.16 | 1606__SBML_DOT6SBML_DOT__peg_._1007 | -
2-Amino-4-hydroxy-6-(erythro-1,2,3-trihydroxypropyl) dihydropteridine triphosphate hydrolase | 2,5-Diamino-6-(5'-triphosphoryl-3',4'-trihydroxy-2'-oxopentyl)- amino-4-oxopyrimidine -> H2O + 7,8-Dihydroneopterin 3'-triphosphate | cytosol | 3.5.4.16 | 1606__SBML_DOT6SBML_DOT__peg_._1007 | -
7,8-dihydropteroate:L-glutamate ligase (ADP-forming) | ATP + L-Glutamate + Dihydropteroate -> ADP + Phosphate + H+ + Dihydrofolate | cytosol | 6.3.2.12, 6.3.2.17 | 1606__SBML_DOT6SBML_DOT__peg_._1229 and 1606__SBML_DOT6SBML_DOT__peg_._1229 | -
Tetrahydrofolate:L-glutamate gamma-ligase (ADP-forming) | ATP + L-Glutamate + Tetrahydrofolate -> ADP + Phosphate + H+ + THF-L-glutamate | cytosol | 6.3.2.17 | 1606__SBML_DOT6SBML_DOT__peg_._1229 and 1606__SBML_DOT6SBML_DOT__peg_._1229 | -

Genes: 1606__SBML_DOT6SBML_DOT__peg_._1007, 1606__SBML_DOT6SBML_DOT__peg_._833, 1606__SBML_DOT6SBML_DOT__peg_._1229

Subsystem: Folate biosynthesis